iLB1027_lipid (pwendering/respiration_modelling): Transport, cytosol
Organism: an organism or community that the file does not name
26 reactions and 2 genes.

reaction | equation | compartment | EC | gene rule | PMID
Glucose transport via diffusion (extracellular to cytosol) | D-Glucose [extracellular space] <-> D-Glucose [cytoplasm] | several | - | 303119 | -
Glucose transport via diffusion (vacuole [peroxisome] to cytosol) | D-Glucose [peroxisome] <-> D-Glucose [cytoplasm] | several | - | 303978 | -
Glycolate transport | Glycolate [chloroplast] -> Glycolate [cytoplasm] | several | - | - | -
Quinolinate transport from mitochondria to cytosol | Quinolinate [mitochondrion] -> Quinolinate [cytoplasm] | several | - | - | -
Aspartate semialdehyde transport | L-Aspartate 4-semialdehyde [chloroplast] -> L-Aspartate 4-semialdehyde [cytoplasm] | several | - | - | -
ACHMS transport | O-Acetyl-L-homoserine [mitochondrion] -> O-Acetyl-L-homoserine [cytoplasm] | several | - | - | -
Acetate transport | Acetate [mitochondrion] -> Acetate [cytoplasm] | several | - | - | -
Folate transport | H+ [extracellular space] + Folate [extracellular space] <-> H+ [cytoplasm] + Folate [cytoplasm] | several | - | - | -
AHCYS transport | S-Adenosyl-L-homocysteine [chloroplast] -> S-Adenosyl-L-homocysteine [cytoplasm] | several | - | - | -
NAD+/NADH antiporter: cytosol to peroxisome, step 2 | NADH [peroxisome] -> NADH [cytoplasm] | several | - | - | -
NADP Transport from chloroplast to cytosol | NADP+ [chloroplast] -> NADP+ [cytoplasm] | several | - | - | -
NADP Transport from mitochondria to cytosol | NADP+ [mitochondrion] -> NADP+ [cytoplasm] | several | - | - | -
Formate transport | Formate [chloroplast] -> Formate [cytoplasm] | several | - | - | -
Riboflavin transport | Riboflavin [chloroplast] -> Riboflavin [cytoplasm] | several | - | - | -
FAD transport from the chloroplast to the cytosol | FAD, oxidized [chloroplast] -> FAD, oxidized [cytoplasm] | several | - | - | -
Catnitine transport from the mitochondria to the cytosol | L-Carnitine [mitochondrion] -> L-Carnitine [cytoplasm] | several | - | - | -
Lipoamide transport from the mitochondria to the cytosol | Lipoamide [mitochondrion] -> Lipoamide [cytoplasm] | several | - | - | -
5"-Deoxyadenosine transport from the mitochondria to the cytosol | 5-Deoxyadenosine [mitochondrion] -> 5"-Deoxyadenosine [cytoplasm] | several | - | - | -
CO transport via diffusion from the chloroplast to the cytosol | Carbon monoxide [chloroplast] -> Carbon monoxide [cytoplasm] | several | - | - | -
FADH2 transport from the chloroplast to the cytosol | FADH2, reduced [chloroplast] -> FADH2, reduced [cytoplasm] | several | - | - | -
Coproporphyrinogen III transport from the chloroplast to the cytosol | O-Phospho-L-homoserine [chloroplast] -> O-Phospho-L-homoserine [cytoplasm] | several | - | - | -
Cyanide transport | Cyanide ion [extracellular space] <-> Cyanide ion [cytoplasm] | several | - | - | -
Cyanate transport | Cyanate [extracellular space] <-> Cyanate [cytoplasm] | several | - | - | -
Thiocyanate transport | Thiocyanate [extracellular space] <-> Thiocyanate [cytoplasm] | several | - | - | -
D-Lactate transport | D-Lactate [extracellular space] <-> D-Lactate [cytoplasm] | several | - | - | -
Ethanol transport | Ethanol [extracellular space] <-> Ethanol [cytoplasm] | several | - | - | -